SRR9206269.asm1 (Gibbons-Lab/2021_microbiome_course_data): Redox Metabolism
Organism: an organism or community that the file does not name
4 reactions and 4 genes.
The model file names no subsystems; reactions are grouped by the subsystem or pathway that their identifiers have in BiGG, VMH, KEGG or MetaCyc, so a group may be only a fragment of its pathway.

reaction | equation | compartment | EC | gene rule | PMID
CYTBD2 | 2 H+ [cytosol] + Menaquinol 8 [cytosol] + 0.5 O2 [cytosol] => H2O [cytosol] + 2 H+ [extracellular space] + Menaquinone 8 [cytosol] | several | - | k141_3_37 and k141_70_112 | -
NMO: Nitronate Monooxygenase | Ethanolamine + Reduced FMN + O2 => Acetaldehyde + FMN C17H19N4O9P + Nitrite + 6 H+ | cytosol | - | k141_35_20 | -
CMCBTFL | Carboxymycobactin T (R=8 carbon, final carbon is carboxyl group) [cytosol] + Iron (Fe3+) [extracellular space] => Iron(III) chelated carboxymycobactin T (R=8 carbon, final carbon is carboxyl group) [cytosol] | several | - | k141_33_35 | -
CMCBTFU | Iron(III) chelated carboxymycobactin T (R=8 carbon, final carbon is carboxyl group) => Carboxymycobactin T (R=8 carbon, final carbon is carboxyl group) + Iron (Fe3+) + H+ | cytosol | - | k141_33_35 | -